Peptidoglycan biosynthesis in Marichromatium purpuratum 984
Subsystem of KBase model GCF_000224005.2, a genome-scale metabolic model of Marichromatium purpuratum 984. It holds 7 reactions and 4 genes.
The model file names no subsystems; reactions are grouped by the subsystem or pathway that their identifiers have in BiGG, VMH, KEGG or MetaCyc, so a group may be only a fragment of its pathway.

1. Undecaprenyl-diphosphate phosphohydrolase, EC 3.6.1.27
   H2O + Bactoprenyl diphosphate -> Phosphate + 2 H+ + Undecaprenylphosphate  (cytosol)
   Genes: MARPU_RS09115

2. UDPMurAc(oyl-L-Ala-D-gamma-Glu-L-Lys-D-Ala-D-Ala):undecaprenyl-phosphate phospho-N-acetylmuramoyl-pentapeptide-transferase, EC 2.7.8.13
   Undecaprenylphosphate + UDPMurAc(oyl-L-Ala-D-gamma-Glu-L-Lys-D-Ala-D-Ala) <-> UMP + MurAc(oyl-L-Ala-D-gamma-Glu-L-Lys-D-Ala-D-Ala)-diphospho- undecaprenol  (cytosol)
   Genes: MARPU_RS13985

3. UDP-N-acetylmuramoyl-L-alanyl-gamma-D-glutamyl-meso-2,6-diaminopimeloyl-D-alanyl-D-alanine:undecaprenyl-phosphate phospho-N-acetylmuramoyl-pentapeptide-transferase, EC 2.7.8.13
   Undecaprenylphosphate + UDP-N-acetylmuramoyl-L-alanyl-D-glutamyl-6-carboxy-L-lysyl-D-alanyl- D-alanine <-> UMP + Undecaprenyl-diphospho-N-acetylmuramoyl-L-alanyl-D-glutamyl-meso-2-6-diaminopimeloyl-D-alanyl-D-alanine  (cytosol)
   Genes: MARPU_RS13985

4. UDP-N-acetyl-D-glucosamine:undecaprenyl-diphospho-N-acetylmuramoyl-L-alanyl-gamma-D-glutamyl-meso-2,6-diaminopimeloyl-D-alanyl-D-alanine 4-beta-N-acetylglucosaminlytransferase, EC 2.4.1.227
   UDP-N-acetylglucosamine + Undecaprenyl-diphospho-N-acetylmuramoyl-L-alanyl-D-glutamyl-meso-2-6-diaminopimeloyl-D-alanyl-D-alanine <-> UDP + Undecaprenyl-diphospho-N-acetylmuramoyl--N-acetylglucosamine-L-ala-D-glu-meso-2-6-diaminopimeloyl-D-ala-D-ala  (cytosol)
   Genes: MARPU_RS13970

5. Undecaprenyl-diphospho-N-acetylmuramoyl-(N-acetylglucosamine)-, EC 6.3.1.2
   ATP + NH3 + Undecaprenyl-diphospho-N-acetylmuramoyl--N-acetylglucosamine-L-ala-D-glu-meso-2-6-diaminopimeloyl-D-ala-D-ala -> ADP + Phosphate + H+ + Undecaprenyl-diphospho-N-acetylmuramoyl-(N-acetylglucosamine)-L-alanyl-D-glutaminyl-meso-2,6-diaminopimeloyl-D-alanyl-D-alanine  (cytosol)
   Genes: MARPU_RS16310

6. UDP-N-acetyl-D-glucosamine:N-acetyl-alpha-D-muramyl(oyl-L-Ala-gamma-D-Glu-L-Lys-D-Ala-D-Ala)-diphosphoundecaprenol 4-beta-N-acetylglucosaminlytransferase, EC 2.4.1.227
   UDP-N-acetylglucosamine + MurAc(oyl-L-Ala-D-gamma-Glu-L-Lys-D-Ala-D-Ala)-diphospho- undecaprenol <-> UDP + Undecaprenyl-diphospho-N-acetylmuramoyl-(N-acetylglucosamine)-L-alanyl-gamma-D-glutamyl-L-lysyl-D-alanyl-D-alanine  (cytosol)
   Genes: MARPU_RS13970

7. Undecaprenyl-diphospho-N-acetylmuramoyl-(N-acetylglucosamine)-L-alanyl-gamma-D-glutamyl-L-lysyl-D-alanyl-D-alanine:ammonia ligase (ADP-forming), EC 6.3.5.-
   ATP + NH3 + Undecaprenyl-diphospho-N-acetylmuramoyl-(N-acetylglucosamine)-L-alanyl-gamma-D-glutamyl-L-lysyl-D-alanyl-D-alanine -> ADP + Phosphate + H+ + Undecaprenyl-diphospho-N-acetylmuramoyl-(N-acetylglucosamine)-L-alanyl-D-isoglutaminyl-L-lysyl-D-alanyl-D-alanine  (cytosol)
   Genes: MARPU_RS16310